Cationic antimicrobial peptide (CAMP) resistance - Aeromonas hydrophila ML09-119
KEGG pathway ahy01503
Organism: Aeromonas hydrophila ML09-119 (Prokaryotes > Bacteria > other Gammaproteobacteria > Aeromonas)
Projected from a reference pathway through KEGG orthologs, so not all of it need apply to this organism.
Class: Human Diseases > Drug resistance: antimicrobial

[Interactions and regulation (reference wiring, genes placed by orthology)]
- C18G peptide activates AHML_07335 [phoQ].
- AHML_07335 [phoQ] activates AHML_07340 [phoP].
- AHML_07340 [phoP] induces expression of AHML_05300 [arnB], AHML_05295 [arnC], AHML_05290 [arnA], AHML_05285 [arnD], arnT, AHML_05275 [arnE] and AHML_05270 [arnF].
- AHML_10155 [sapA] binds AHML_10150 [sapB].
- AHML_00975 [cpxA] activates AHML_00980 [cpxR].
- AHML_00980 [cpxR] induces expression of AHML_04660 [amiABC], AHML_06925 [ldtA_B_C_E], AHML_21985 [dsbA] and AHML_06040 [PPIA].
- AHML_10140 [sapD] binds AHML_10150 [sapB].
- AHML_10135 [sapF] binds AHML_10145 [sapC].
- AHML_15980 [acrA] group (AHML_15980 [acrA], AHML_15605 [acrA], AHML_00110 [acrA], AHML_06790 [acrA]) binds AHML_15600 [acrB]/AHML_00105 [acrB]/AHML_15985 [acrB].
- The complex of AHML_15980 [acrA] group + AHML_15600 [acrB]/AHML_00105 [acrB]/AHML_15985 [acrB] binds AHML_20005 [tolC].
- AHML_06310 [lpxA] activates KDO2-lipid A.

[Genes]
- AHML_07335: sensor protein PhoQ [K07637; EC 2.7.13.3]
- AHML_07340: transcriptional regulatory protein PhoP [K07660]
- AHML_05300: UDP-4-amino-4-deoxy-L-arabinose--oxoglutarate aminotransferase [K07806; EC 2.6.1.87]
- AHML_05295: UDP-phosphate 4-amino-4-deoxy-L-arabinose transferase [K10012; EC 2.4.2.53]
- AHML_05290: bifunctional UDP-glucuronic acid decarboxylase/UDP-4-amino-4-deoxy-L-arabinose formyltransferase [K10011; EC 2.1.2.13, 1.1.1.305]
- AHML_05285: 4-deoxy-4-formamido-L-arabinose-phosphoundecaprenol deformylase ArnD [K13014; EC 3.5.1.-]
- arnT (AHML_05280): 4-amino-4-deoxy-L-arabinose transferase [K07264; EC 2.4.2.43]
- AHML_05275: hypothetical protein [K12962]
- AHML_05270: hypothetical protein [K12963]
- AHML_14160: sulfatase [K03760; EC 2.7.8.43]
- AHML_08455: integral membrane protein [K03760; EC 2.7.8.43]
- AHML_10155: peptide ABC transporter periplasmic peptide-binding protein SapA [K19226]
- AHML_10150: peptide ABC transporter permease SapB [K19227]
- AHML_10145: peptide ABC transporter permease SapC [K19228]
- AHML_10140: peptide ABC transporter ATP-binding protein SapD [K19229]
- AHML_10135: peptide ABC transporter ATP-binding protein SapF [K19230]
- AHML_00975: sensor histidine kinase CpxA [K07640; EC 2.7.13.3]
- AHML_00980: transcriptional regulatory protein CpxR [K07662]
- AHML_04660: N-acetylmuramoyl-L-alanine amidase [K01448; EC 3.5.1.28]
- AHML_06925: LysM domain-containing protein [K19236]
- AHML_21985: thiol:disulfide interchange protein DsbA [K03673; EC 1.8.4.15]
- AHML_06040: peptidyl-prolyl cis-trans isomerase B [K03767; EC 5.2.1.8]
- AHML_15980: acriflavin resistance protein A [K03585]
- AHML_15605: acriflavin resistance protein A [K03585]
- AHML_00110: RND efflux transporter [K03585]
- AHML_06790: HlyD family secretion protein [K03585]
- AHML_15600: AcrB protein [K18138]
- AHML_00105: acriflavin resistance plasma membrane protein [K18138]
- AHML_15985: RND efflux transporter [K18138]
- AHML_20005: HAS ABC exporter outer membrane component [K12340]
- AHML_06310: UDP-N-acetylglucosamine acyltransferase [K00677; EC 2.3.1.129]
- AHML_14150: hypothetical protein [K14205; EC 2.3.2.3]
